One subsystem of JX_bin_12_pep (JianfengLiu1/Biohydrogen_GEMs_iMeta), a genome-scale metabolic model of an organism or community that the file does not name: 5 reactions and 5 genes.
The model file names no subsystems; reactions are grouped by the subsystem or pathway that their identifiers have in BiGG, VMH, KEGG or MetaCyc, so a group may be only a fragment of its pathway.

1. Alanine racemase, EC 5.1.1.1
   L-Alanine ⇌ D-Alanine  (cytosol)
   Genes: JX_bin_12_GM000337 or JX_bin_12_GM000360

2. L-alanine transaminase, EC 2.6.1.2
   2-Oxoglutarate + L-Alanine ⇌ L-Glutamate + Pyruvate  (cytosol)
   Genes: JX_bin_12_GM000221

3. Aspartate transaminase, EC 2.6.1.1
   2-Oxoglutarate + L-Aspartate ⇌ L-Glutamate + Oxaloacetate  (cytosol)
   Genes: JX_bin_12_GM001332

4. L-asparaginase, EC 3.5.1.1, 3.5.1.38, 3.5.5.4
   L-Asparagine + H2O → L-Aspartate + Ammonium  (cytosol)
   Genes: JX_bin_12_GM001183

5. Asparagine synthase (glutamine-hydrolysing), EC 6.3.5.4
   L-Aspartate + ATP + L-Glutamine + H2O → AMP + L-Asparagine + L-Glutamate + H+ + Diphosphate  (cytosol)
   Genes: JX_bin_12_GM001183

Genes: JX_bin_12_GM000337, JX_bin_12_GM000360, JX_bin_12_GM000221, JX_bin_12_GM001183, JX_bin_12_GM001332

Subsystem: Alanine and Aspartate Metabolism